Arginine and proline metabolism in Lactobacillus paracasei 32G
Subsystem of AGORA2 Lactobacillus paracasei 32G, a genome-scale metabolic model of Lactobacillus paracasei 32G, version 2.01. It holds 14 reactions and 21 genes.
Reactions are grouped by the subsystem they have in other AGORA2 strains.

reaction | equation | compartment | EC | gene rule | PMID
acetylornithine transaminase | N(2)-acetyl-L-ornithine + 2-Oxoglutarate <=> 2-acetamido-5-oxopentanoate + L-glutamate | cytoplasm | 2.6.1.11 | - | -
glutamate 5-kinase | ATP + L-glutamate => ADP + L-Glutamate 5-phosphate | cytoplasm | 2.7.2.11 | 1051652.3.2567.peg | -
Glutamate-5-semialdehyde dehydrogenase, reversible | L-Glutamate 5-phosphate + H+ + NADPH <=> L-Glutamate 5-semialdehyde + NADP+ + phosphate | cytoplasm | 1.2.1.41 | 1051652.3.2566.peg | -
ornithine transacetylase | N(2)-acetyl-L-ornithine + L-glutamate <=> N-acetyl-L-glutamate(2-) + Ornithine | cytoplasm | 2.3.1.35 | 1051652.3.1356_17.peg | -
acetylglutamate kinase | N-acetyl-L-glutamate(2-) + ATP => N-acetyl-L-gamma-glutamyl phosphate(3-) + ADP | cytoplasm | 2.7.2.8 | - | -
L-Arginine:glycine amidinotransferase | 4-Aminobutanoate + L-arginine <=> 4-Guanidinobutanoate + Ornithine | cytoplasm | - | LCA32G_RS13500 or WP_003573477.1 or LCA32G_RS02260 or WP_003568020.1 | -
ornithine cyclodeaminase | Ornithine => Ammonium + L-proline | cytoplasm | 4.3.1.12 | 1051652.3.457.peg | -
L-ProlineNAD+ 5-Oxidoreductase, reversible | NAD+ + L-proline <=> 1-Pyrroline-5-carboxylate + 2 H+ + NADH | cytoplasm | - | 1051652.3.2017_5.peg or 1051652.3.2018_5.peg | -
Adenosylmethionine Decarboxylase | S-Adenosyl-L-methionine + H+ => S-Adenosylmethioninamine + CO2 | cytoplasm | 4.1.1.50 | - | -
L-Erythro-4-Hydroxyglutamate:2-Oxoglutarate Aminotransferase | 2-Oxoglutarate + erythro-4-hydroxy-L-glutamate(1-) => 4-hydroxy-2-oxoglutarate(2-) + L-glutamate | cytoplasm | 2.6.1.1 | LCA32G_RS07865 or LCA32G_RS01945 or WP_003565617.1 or WP_003573371.1 | -
2-dehydro-3-deoxy-phosphogluconate aldolase | 4-hydroxy-2-oxoglutarate(2-) <=> glyoxylate + Pyruvate | cytoplasm | 4.1.2.14 | ((LCA32G_RS13455 or LCA32G_RS00385) and (LCA32G_RS00385 or LCA32G_RS13445 or WP_003576715.1)) or LCA32G_RS00385 or LCA32G_RS13455 | -
gamma-glutamyl-gamma aminobutyric acid dehydrogenase | gamma-glutamyl-gamma-butyraldehyde + H2O + NADP+ <=> gamma-glutamyl-gamma aminobutyric acid + 2 H+ + NADPH | cytoplasm | 1.2.1.- | LCA32G_RS00585 or WP_003572979.1 | -
Gamma-glutamyl-gamma aminobutyric acid dehydrogenase, NAD | gamma-glutamyl-gamma-butyraldehyde + H2O + NAD+ <=> gamma-glutamyl-gamma aminobutyric acid + 2 H+ + NADH | cytoplasm | 1.2.1.- | WP_003572979.1 or LCA32G_RS00585 | -
methylthioadenosine nucleosidase | 5-Methylthioadenosine + H2O => 5-Methylthio-D-ribose + Adenine | cytoplasm | 3.2.2.16 | LCA32G_RS06940 and LCA32G_RS06940 | -

Genes: LCA32G_RS13500, WP_003573477.1, LCA32G_RS02260, WP_003568020.1, LCA32G_RS13455, LCA32G_RS00385, LCA32G_RS13445, WP_003576715.1, LCA32G_RS07865, LCA32G_RS01945, WP_003565617.1, WP_003573371.1, 1051652.3.2566.peg, LCA32G_RS00585, WP_003572979.1, 1051652.3.2567.peg, LCA32G_RS06940, 1051652.3.457.peg, 1051652.3.1356_17.peg, 1051652.3.2017_5.peg, 1051652.3.2018_5.peg